Pyruvate metabolism in Corynebacterium pseudotuberculosis C231
Subsystem of KBase model GCF_000144675.1, a genome-scale metabolic model of Corynebacterium pseudotuberculosis C231. It holds 6 reactions and 9 genes.
The model file names no subsystems; reactions are grouped by the subsystem or pathway that their identifiers have in BiGG, VMH, KEGG or MetaCyc, so a group may be only a fragment of its pathway.

1. (S)-Malate:(acceptor) oxidoreductase, EC 1.1.5.4
   FAD + H+ + L-Malate <=> Oxaloacetate + FADH2  (cytosol)
   Genes: CPC231_RS16850

2. phosphate:oxaloacetate carboxy-lyase (adding phosphate;phosphoenolpyruvate-forming), EC 4.1.1.31
   Phosphate + Oxaloacetate + H+ <=> H2O + CO2 + Phosphoenolpyruvate  (cytosol)
   Genes: CPC231_RS15910

3. (S)-Lactate:ferricytochrome-c 2-oxidoreductase, EC 1.1.2.3
   2 Cytochrome c3+ + L-Lactate <=> Pyruvate + 2 H+ + 2 Cytochrome c2+  (cytosol)
   Genes: CPC231_RS20280 and CPC231_RS11955

4. Acetyl-CoA:formate C-acetyltransferase, EC 2.3.1.54
   Acetyl-CoA + Formate <=> CoA + Pyruvate  (cytosol)
   Genes: (CPC231_RS11715 and CPC231_RS11710) or CPC231_RS11705

5. Acetyl phosphate phosphohydrolase, EC 3.6.1.7
   H2O + Acetylphosphate => Phosphate + Acetate + H+  (cytosol)
   Genes: CPC231_RS17045

6. (R)-S-Lactoylglutathione hydrolase, EC 3.1.2.6
   H2O + (R)-S-Lactoylglutathione => GSH + H+ + D-Lactate  (cytosol)
   Genes: CPC231_RS16200

Genes: CPC231_RS16850, CPC231_RS15910, CPC231_RS20280, CPC231_RS11955, CPC231_RS17045, CPC231_RS16200, CPC231_RS11715, CPC231_RS11710, CPC231_RS11705